De Novo Purine Biosynthesis in Thermotoga maritima MSB8
Subsystem of Thermotoga maritima MSB8 SEED model (ModelSEED/ProjectNotebooks), a genome-scale metabolic model of Thermotoga maritima MSB8. It holds 11 reactions and 13 genes.

reaction | equation | compartment | EC | gene rule | PMID
rxn00832: IMP 1,2-hydrolase (decyclizing) | H2O + IMP <-> FAICAR | cytosol | 3.5.4.10 | peg.1238 | -
rxn03137: 10-Formyltetrahydrofolate:5'-phosphoribosyl-5-amino-4- | 10-Formyltetrahydrofolate + AICAR <-> Tetrahydrofolate + FAICAR | cytosol | 2.1.2.3 | peg.1238 | -
rxn03004: 10-Formyltetrahydrofolate:5'-phosphoribosylglycinamide | 10-Formyltetrahydrofolate + GAR <-> H+ + Tetrahydrofolate + N-Formyl-GAR | cytosol | 2.1.2.2 | peg.1237 | -
rxn03084: 5'-Phosphoribosylformylglycinamide:L-glutamine amido-ligase | H2O + ATP + L-Glutamine + N-Formyl-GAR -> ADP + Phosphate + L-Glutamate + H+ + 5'-Phosphoribosylformylglycinamidine | cytosol | 6.3.5.3 | peg.1233 and peg.1234 and peg.1235 | -
rxn02937: 2-(Formamido)-N1-(5-phosphoribosyl)acetamidine cyclo-ligase | ATP + 5'-Phosphoribosylformylglycinamidine <-> ADP + Phosphate + H+ + AIR | cytosol | 6.3.3.1 | peg.1240 | -
rxn03147: 1-(5-Phosphoribosyl)-5-amino-4-carboxyimidazole:L-aspartate ligase | ATP + L-Aspartate + 5'-Phosphoribosyl-4-carboxy-5-aminoimidazole -> ADP + Phosphate + 2 H+ + SAICAR | cytosol | 6.3.2.6 | peg.1232 | -
rxn03136: 1-(5'-Phosphoribosyl)-5-amino-4-(N-succinocarboxamide)-imidazole | SAICAR <-> Fumarate + AICAR | cytosol | 4.3.2.2 | peg.1085 | -
rxn00770: ATP:D-ribose-5-phosphate pyrophosphotransferase | ATP + ribose-5-phosphate <-> AMP + PRPP | cytosol | 2.7.6.1 | peg.1612 | -
rxn00790: 5-Phosphoribosylamine:pyrophosphate phosphoribosyltransferase | H2O + L-Glutamine + PRPP -> PPi + L-Glutamate + 5-Phosphoribosylamine | cytosol | 2.4.2.14 | peg.1236 | -
rxn02895: 5-Phospho-D-ribosylamine:glycine ligase (ADP-forming) | ATP + Glycine + 5-Phosphoribosylamine -> ADP + Phosphate + H+ + GAR | cytosol | 6.3.4.13 | peg.1239 | -
rxn02938: 1-(5-Phospho-D-ribosyl)-5-amino-4-imidazolecarboxylate carboxy-lyase | H+ + 5'-Phosphoribosyl-4-carboxy-5-aminoimidazole -> CO2 + AIR | cytosol | 4.1.1.21 | peg.440 and peg.441 | -

Genes: peg.1233, peg.1234, peg.1235, peg.1237, peg.1240, peg.1238, peg.1239, peg.1236, peg.1085, peg.1232, peg.1612, peg.440, peg.441